One subsystem of SRR9220065.asm1 (Gibbons-Lab/2021_microbiome_course_data), a genome-scale metabolic model of an organism or community that the file does not name: 87 reactions and 26 genes.
The model file names no subsystems; reactions are grouped by the subsystem or pathway that their identifiers have in BiGG, VMH, KEGG or MetaCyc, so a group may be only a fragment of its pathway.

- 1,4-alpha-D-glucan [extracellular space] → 1,4-alpha-D-glucan [periplasm]. 1,4-alpha-D-glucan transport via diffusion (extracellular to periplasm) irreversible (EC 2.4.1.161), encoded by k141_797_268.
- 2,5-diketo-D-gluconate [extracellular space] ⇌ 2,5-diketo-D-gluconate [periplasm]. 2 5 diketo D gluconate transport via diffusion  extracellular to periplasm, no gene assigned.
- 3-Methylbutanoic acid [extracellular space] ⇌ 3-Methylbutanoic acid [periplasm]. 3-methylbutanoic acid transport via diffusion (extracellular to periplasm), no gene assigned.
- 3-Oxoadipate [extracellular space] ⇌ 3-Oxoadipate [periplasm]. 3OXOADPt LPAREN ex RPAREN, no gene assigned.
- 4-aminobenzoyl-glutamate [extracellular space] ⇌ 4-aminobenzoyl-glutamate [periplasm]. P-aminobenzoyl glutamate transport via diffusion (extracellular to periplasm), encoded by k141_160_135 or k141_330_20 or k141_692_251 or k141_733_530.
- 6 acetylthiohexanoic acid [extracellular space] → 6 acetylthiohexanoic acid [periplasm]. 6 acetylthiohexanoic acid transport via diffusion  extracellular to periplasm, no gene assigned.
- N-Acetylneuraminate [extracellular space] ⇌ N-Acetylneuraminate [periplasm]. N-acetylneuraminate transport via diffusion (extracellular to periplasm), encoded by k141_338_284 or k141_692_251 or k141_733_530.
- Adenosine [extracellular space] ⇌ Adenosine [periplasm]. Adenosine transport via diffusion (extracellular to periplasm), encoded by k141_361_86.
- (2R,4S)-2-methyl-2,3,3,4-tetrahydroxytetrahydrofuran [extracellular space] ⇌ (2R,4S)-2-methyl-2,3,3,4-tetrahydroxytetrahydrofuran [periplasm]. Ai2 transport, outer membrane, encoded by k141_160_135 or k141_330_20 or k141_692_251 or k141_733_530.
- L alaninylhistidine [extracellular space] ⇌ L alaninylhistidine [periplasm]. L Alaninylhistidine transport via diffusion  extracellular to periplasm, no gene assigned.
- L alaninylleucine [extracellular space] ⇌ L alaninylleucine [periplasm]. L Alaninylleucine transport via diffusion  extracellular to periplasm, no gene assigned.
- L alaninylthreonine [extracellular space] ⇌ L alaninylthreonine [periplasm]. L Alaninylthreonine transport via diffusion  extracellular to periplasm, no gene assigned.
- L alaninyltryptophan [extracellular space] ⇌ L alaninyltryptophan [periplasm]. L Alaninyltryptophan transport via diffusion  extracellular to periplasm, no gene assigned.
- Ampicillin [extracellular space] ⇌ Ampicillin [periplasm]. Ampicilin transport  extracellular, no gene assigned.
- Arsenate [extracellular space] ⇌ Arsenate [periplasm]. Arsenate transporter (extracellular to periplasm), no gene assigned.
- Benzoate [extracellular space] ⇌ Benzoate [periplasm]. Benzoate transport via diffusion (extracellular to periplasm), no gene assigned.
- L-Carnosine [extracellular space] ⇌ L-Carnosine [periplasm]. L Carnosine transport via diffusion  extracellular to periplasm, no gene assigned.
- Chloramphenicol [periplasm] + H+ [periplasm] → Chloramphenicol [extracellular space] + H+ [cytosol]. Chloramphenicol transport via TolC system, encoded by (k141_252_79 and k141_252_80 and k141_252_81) or (k141_320_124 and k141_361_35 and k141_667_84) or (k141_361_35 and k141_361_36 and k141_476_20) or (k141_361_35 and k141_361_36 and k141_667_84).
- Coprogen [extracellular space] + H+ [periplasm] → Coprogen [periplasm] + H+ [cytosol]. Coprogen transport via ton system (extracellular), encoded by (k141_160_35 and k141_667_109 and k141_667_110) or (k141_160_35 and k141_667_109 and k141_667_110 and k141_692_94).
- Creatine cytosol [extracellular space] ⇌ Creatine cytosol [periplasm]. Creatine transport via diffusion  extracellular to periplasm, no gene assigned.
- Copper [extracellular space] + H+ [periplasm] → Copper [periplasm] + H+ [cytosol]. Cupper transport via ton system  extracellular, encoded by k141_667_109 and k141_667_110.
- Deoxyadenosine [extracellular space] ⇌ Deoxyadenosine [periplasm]. Deoxyadenosine transport via diffusion (extracellular to periplasm), encoded by k141_361_86.
- Deoxycytidine [extracellular space] ⇌ Deoxycytidine [periplasm]. Deoxycytidine transport via diffusion (extracellular to periplasm), encoded by k141_361_86.
- Dodecanoate (n-C12:0) [extracellular space] → Dodecanoate (n-C12:0) [periplasm]. Fatty acid (dodecanoate) transport via facilitated irreversible diffusion (extracellular to periplasm), encoded by k141_733_651.
- D-Ornithine [extracellular space] ⇌ D-Ornithine [periplasm]. D ornithine transport via diffusion  extracellular to periplasm, no gene assigned.
- Doxorubicin [periplasm] + H+ [periplasm] → Doxorubicin [extracellular space] + H+ [cytosol]. Doxorubicin transport via TolC system, encoded by (k141_320_124 and k141_361_35 and k141_667_84) or (k141_361_35 and k141_361_36 and k141_667_84).
- Deoxyuridine [extracellular space] ⇌ Deoxyuridine [periplasm]. Deoxyuridine transport via diffusion (extracellular to periplasm), encoded by k141_361_86.
- D Valine [extracellular space] ⇌ D Valine [periplasm]. D valine transport via diffusion  extracellular to periplasm, no gene assigned.
- Flavin adenine dinucleotide oxidized [periplasm] ⇌ Flavin adenine dinucleotide oxidized [extracellular space]. FAD transport, outer membrane, encoded by k141_160_135 or k141_330_20 or k141_692_251 or k141_733_530.
- Fe(III)dicitrate [extracellular space] + H+ [periplasm] → Fe(III)dicitrate [periplasm] + H+ [cytosol]. Ferric-dicitrate transport via ton system (extracellular), encoded by (k141_667_109 and k141_667_110) or (k141_160_35 and k141_667_109 and k141_667_110) or (k141_667_109 and k141_667_110 and k141_698_21) or (k141_160_35 and k141_36_3 and k141_667_109 and k141_667_110).
- Ferric 2,3-dihydroxybenzoylserine [extracellular space] + H+ [periplasm] → Ferric 2,3-dihydroxybenzoylserine [periplasm] + H+ [cytosol]. Ferric 2,3-dihydroxybenzoylserine transport via ton system (extracellular), encoded by (k141_160_35 and k141_667_109 and k141_667_110) or (k141_160_35 and k141_667_109 and k141_667_110 and k141_692_419) or (k141_160_35 and k141_667_109 and k141_667_110 and k141_733_471).
- Fe(III)hydroxamate [extracellular space] + H+ [periplasm] → Fe(III)hydroxamate [periplasm] + H+ [cytosol]. Fe(III)hydroxamine transport via ton system (extracellular), encoded by (k141_160_35 and k141_667_109 and k141_667_110) or (k141_160_35 and k141_338_43 and k141_667_109 and k141_667_110).
- Fe-enterobactin [extracellular space] + H+ [periplasm] → Fe-enterobactin [periplasm] + H+ [cytosol]. Fe-enterobactin transport via ton system (extracellular), encoded by (k141_160_35 and k141_667_109 and k141_667_110) or (k141_476_32 and k141_667_109 and k141_667_110) or (k141_160_35 and k141_476_32 and k141_667_109 and k141_667_110).
- Generic ferrioxamine-Fe-III [extracellular space] + H+ [periplasm] → Generic ferrioxamine-Fe-III [periplasm] + H+ [cytosol]. Ferroxamine transport via ton system (extracellular), encoded by (k141_160_35 and k141_667_109 and k141_667_110) or (k141_338_43 and k141_667_109 and k141_667_110) or (k141_160_35 and k141_338_43 and k141_667_109 and k141_667_110).
- FMN C17H19N4O9P [periplasm] ⇌ FMN C17H19N4O9P [extracellular space]. FMN transport, outer membrane, encoded by k141_160_135 or k141_330_20 or k141_692_251 or k141_733_530.
- Fusidic acid [periplasm] + H+ [periplasm] → Fusidic acid [extracellular space] + H+ [cytosol]. Fusidic acid transport via TolC system, encoded by (k141_320_124 and k141_361_35 and k141_667_84) or (k141_361_35 and k141_361_36 and k141_667_84).
- L glycinylglutamine [extracellular space] ⇌ L glycinylglutamine [periplasm]. L Glycinylglutamine transport via diffusion  extracellular to periplasm, no gene assigned.
- L glycinylglutamate [extracellular space] ⇌ L glycinylglutamate [periplasm]. L Histidinylglycine transport via diffusion  extracellular to periplasm, no gene assigned.
- Glycylglycine [extracellular space] ⇌ Glycylglycine [periplasm]. L Glycinylglycine transport via diffusion  extracellular to periplasm, no gene assigned.
- L Glycinylmethionine [extracellular space] ⇌ L Glycinylmethionine [periplasm]. L Glycinylmethionine transport via diffusion  extracellular to periplasm, no gene assigned.
- Glycylphenylalanine [extracellular space] ⇌ Glycylphenylalanine [periplasm]. L GlyPhe transport via diffusion  extracellular to periplasm, no gene assigned.
- L glycinylserine [extracellular space] ⇌ L glycinylserine [periplasm]. L Glycinylserine transport via diffusion  extracellular to periplasm, no gene assigned.
- Guanine [extracellular space] ⇌ Guanine [periplasm]. Guanine transport via diffusion (extracellular to periplasm), encoded by k141_361_86.
- 3 Hydroxy 4 acetylthiobutanoic acid [periplasm] ⇌ 3 Hydroxy 4 acetylthiobutanoic acid [extracellular space]. S 3 Hydroxyacetylthio acid transport diffusion C40  extracellularperiplasm, no gene assigned.
- Hexadecanoate (n-C16:0) [extracellular space] → Hexadecanoate (n-C16:0) [periplasm]. Hexadecanoate transport via facilitated irreversible diffusion (extracellular to periplasm), encoded by k141_733_651.
- Hexadecenoate (n-C16:1) [extracellular space] → Hexadecenoate (n-C16:1) [periplasm]. Hexadecenoate transport via facilitated irreversible diffusion (extracellular to periplasm), encoded by k141_733_651.
- L histidinylglycine [extracellular space] ⇌ L histidinylglycine [periplasm]. L Histidinylglycine transport via diffusion  extracellular to periplasm, no gene assigned.
- L histidinylhistidine [extracellular space] ⇌ L histidinylhistidine [periplasm]. L Histidinylhistidine transport via diffusion  extracellular to periplasm, no gene assigned.
- 4-Hydroxyphenylacetate [extracellular space] ⇌ 4-Hydroxyphenylacetate [periplasm]. 4-hydroxyphenylacetate transport via diffusion (extracellular to periplasm), encoded by k141_160_135 or k141_330_20 or k141_692_251 or k141_733_530.
- Heptanoate [extracellular space] → Heptanoate [periplasm]. Heptanoate transport via diffusion  extracellular to periplasm, no gene assigned.
- Indole 3 acetate [periplasm] ⇌ Indole 3 acetate [extracellular space]. Indole 3 acetate transport  exterior, no gene assigned.
- Inosine [extracellular space] ⇌ Inosine [periplasm]. Inosine transport via diffusion (extracellular to periplasm), encoded by k141_361_86.
- Leucylleucine [extracellular space] ⇌ Leucylleucine [periplasm]. Leucylleucine transport via diffusion  extracellular to periplasm, no gene assigned.
- Linoleic acid (all cis C18:2) n-6 [extracellular space] → Linoleic acid (all cis C18:2) n-6 [periplasm]. Linoleic acid  n C182  transport periplasm, no gene assigned.
- Maltohexaose [extracellular space] → Maltohexaose [periplasm]. Maltohexaose transport via diffusion (extracellular to periplasm) irreversible, encoded by k141_797_268.
- Maltopentaose [extracellular space] → Maltopentaose [periplasm]. MaltopentaoseMaltotriose transport via diffusion (extracellular to periplasm) irreversible, encoded by k141_797_268.
- Maltotriose [extracellular space] → Maltotriose [periplasm]. Maltotriose transport via diffusion (extracellular to periplasm) irreversible, encoded by k141_797_268.
- Maltotetraose [extracellular space] → Maltotetraose [periplasm]. MaltotetraoseMaltotriose transport via diffusion (extracellular to periplasm) irreversible, encoded by k141_797_268.
- Maltose [extracellular space] → Maltose [periplasm]. MaltoseMaltotriose transport via diffusion (extracellular to periplasm) irreversible, encoded by k141_797_268.
- 1-O-methyl-Beta-D-glucuronate [extracellular space] ⇌ 1-O-methyl-Beta-D-glucuronate [periplasm]. 1-O-methyl-Beta-D-glucuronate via diffusion (extracellular), encoded by k141_160_135 or k141_330_20 or k141_692_251 or k141_733_530.
- Myo-Inositol hexakisphosphate [extracellular space] → Myo-Inositol hexakisphosphate [periplasm]. Myo-inositol phosphate transport via diffusion (extracellular to periplasm), no gene assigned.
- M-Xylene [extracellular space] ⇌ M-Xylene [periplasm]. M xylene  outer membrane porin transport, no gene assigned.
- Nonanoate [extracellular space] → Nonanoate [periplasm]. Nonanoate transport via diffusion  extracellular to periplasm, no gene assigned.
- Octadecanoate (n-C18:0) [extracellular space] → Octadecanoate (n-C18:0) [periplasm]. Octadecanoate transport via facilitated irreversible diffusion (extracellular to periplasm), encoded by k141_733_651.
- Octadecenoate (n-C18:1) [extracellular space] → Octadecenoate (n-C18:1) [periplasm]. Octadecenoate (n-C18:1) transport via facilitated irreversible diffusion (extracellular to periplasm), encoded by k141_733_651.
- Phenylethyl alcohol [extracellular space] ⇌ Phenylethyl alcohol [periplasm]. Phenylethanol transport difusion, no gene assigned.
- Pentanesulfonate [extracellular space] ⇌ Pentanesulfonate [periplasm]. Pentasulfonate transport via diffusion  extracellular to periplasm, no gene assigned.
- 10 Phenyldecanoic acid [extracellular space] → 10 Phenyldecanoic acid [periplasm]. 1  Phenyldecanoic acid transport via diffusion  extracellular to periplasm, no gene assigned.
- 7 Phenylheptanoic acid [extracellular space] → 7 Phenylheptanoic acid [periplasm]. 7 Phenylheptanoic acid transport via diffusion  extracellular to periplasm, no gene assigned.
- 6 Phenylhexanoic acid [extracellular space] → 6 Phenylhexanoic acid [periplasm]. 6 Phenylhexanoic transport via diffusion  extracellular to periplasm, no gene assigned.
- H+ [periplasm] + Protoheme [extracellular space] → H+ [cytosol] + Protoheme [periplasm]. Heme ton dependend transport system  extracellular to periplasm, encoded by k141_476_32 and k141_667_109 and k141_667_110.
- 9 Phenylnonanoic acid [extracellular space] → 9 Phenylnonanoic acid [periplasm]. 9 Phenylnonanoic acid transport via diffusion  extracellular to periplasm, no gene assigned.
- 8 Phenyloctanoic acid [extracellular space] → 8 Phenyloctanoic acid [periplasm]. 8 Phenyloctanoic acid transport via diffusion  extracellular to periplasm, no gene assigned.
- 5 phenylvaleric acid [extracellular space] → 5 phenylvaleric acid [periplasm]. 5 Phenylvaleric acid transport via diffusion  extracellular to periplasm, no gene assigned.
- Pentanoate [extracellular space] ⇌ Pentanoate [periplasm]. Pentanoate transport via diffusion (extracellular to periplasm), no gene assigned.
- Petroselaidic acid [extracellular space] → Petroselaidic acid [periplasm]. 6E  Octadec 6 enoic acid transport via facilitated irreversible diffusion  extracellular to periplasm, no gene assigned.
- P-methyltoluene [extracellular space] ⇌ P-methyltoluene [periplasm]. P xylene  outer membrane porin transport, no gene assigned.
- H+ [periplasm] + Salmochelin-S4-Fe-III [extracellular space] → H+ [cytosol] + Salmochelin-S4-Fe-III [periplasm]. Salmochelin S4 Fe III transport via ton system extracellular, encoded by (k141_160_35 and k141_476_32 and k141_667_109 and k141_667_110) or (k141_160_35 and k141_667_109 and k141_667_110 and k141_733_471).
- H+ [periplasm] + Siroheme [extracellular space] → H+ [cytosol] + Siroheme [periplasm]. Siroheme ton dependend transport system  extracellular to periplasm, encoded by k141_476_32 and k141_667_109 and k141_667_110.
- 2 4 6 Trinitrotoluene [extracellular space] → 2 4 6 Trinitrotoluene [periplasm]. Trinitrotoluene transport via diffusion  extracellular to periplasm  irreversible, no gene assigned.
- Tetradecanoate (n-C14:0) [extracellular space] → Tetradecanoate (n-C14:0) [periplasm]. Tetradecanoate transport via facilitated irreversible diffusion (extracellular to periplasm), encoded by k141_733_651.
- Tetradecenoate (n-C14:1) [extracellular space] → Tetradecenoate (n-C14:1) [periplasm]. Tetradecenoate transport via facilitated irreversible diffusion (extracellular to periplasm), encoded by k141_733_651.
- H+ [periplasm] + Tetracycline [periplasm] → H+ [cytosol] + Tetracycline [extracellular space]. Tetracycline transport via TolC system, encoded by (k141_252_79 and k141_252_80 and k141_252_81) or (k141_320_124 and k141_361_35 and k141_667_84) or (k141_361_35 and k141_361_36 and k141_476_20) or (k141_361_35 and k141_361_36 and k141_667_84).
- Uridine [extracellular space] ⇌ Uridine [periplasm]. Uridine transport via diffusion (extracellular to periplasm), encoded by k141_361_86.
- Vaccenic acid [extracellular space] → Vaccenic acid [periplasm]. Vacenic acid  transport via  extracellular to periplasm, no gene assigned.
- Novobiocin [extracellular space] ⇌ Novobiocin [periplasm]. Novobiocin transport via diffusion (extracellular to periplasm), spontaneous (no gene).
- H+ [periplasm] + Novobiocin [periplasm] → H+ [cytosol] + Novobiocin [extracellular space]. Novobiocin transport via TolC system, encoded by (k141_320_124 and k141_361_35 and k141_667_84) or (k141_361_35 and k141_361_36 and k141_667_84).

Genes: k141_797_268, k141_160_135, k141_330_20, k141_692_251, k141_733_530, k141_338_284, k141_361_86, k141_252_79, k141_252_80, k141_252_81, k141_320_124, k141_361_35, k141_667_84, k141_361_36, k141_476_20, k141_160_35, k141_667_109, k141_667_110, k141_692_94, k141_733_651, k141_698_21, k141_36_3, k141_692_419, k141_733_471, k141_338_43, k141_476_32

Subsystem: Transport, Outer Membrane